(99) Debugging reactions in an organism or community that the file does not name
Subsystem of Model Exported from COBRA Toolbox (Porthmeus/MeMoMe), a genome-scale metabolic model of an organism or community that the file does not name. It holds 29 reactions.

Boundary reactions, cytosol, closed by default: L-Threonine; Glycine; L-Arginine; L-Methionine; L-Alanine; L-Glutamate; L-Aspartate; L-Lysine; L-Serine; L-Proline; L-Cysteine; L-Glutamine; L-Leucine; L-Tyrosine; L-Asparagine; L-Isoleucine; L-Phenylalanine; L-Histidine; L-Tryptophan; L-Valine; ATP; GTP; CTP; UTP; Protein 1 gDW; RNA gDW; DNA 1 gDW; Peptidoglycan 1 gDW; PG 1 gDW.